Xylene degradation in Burkholderia mallei (strain NCTC 10229)
Subsystem of Path2Models BMID000000140740, a genome-scale metabolic model of Burkholderia mallei (strain NCTC 10229). It holds 18 reactions and 20 genes.
The model assigns no subsystems; reactions are grouped by the KEGG pathway of their KEGG reaction, so a group may be only a fragment of its pathway. Arrows are two-way because the pipeline did not curate directions.

reaction | equation | compartment | EC | gene rule | PMID
2-Hydroxy-5-methyl-cis,cis-muconate 2-Oxo-5-methyl-cis-muconate isomerase | 2-Hydroxy-5-methyl-cis,cis-muconate <=> 5-methyl-2-oxo-3-hexene-1,6-dioate | intracellular | 5.3.2.- | BMA10229_1669 | -
R05297 | 2-Hydroxy-cis-hex-2,4-dienoate + H2O <=> 4-hydroxy-2-oxohexanoate | intracellular | 4.2.1.132, 4.2.1.80 | MetaCyc_GJI8_3513_MONOMER | -
R05298 | pyruvate + propanal <=> 4-hydroxy-2-oxohexanoate | intracellular | 4.1.3.-, 4.1.3.39 | - | -
R02601 | H2O + 2-Hydroxy-2,4-pentadienoate <=> 4-hydroxy-2-oxopentanoate | intracellular | 4.2.1.-, 4.2.1.80 | MetaCyc_GJI8_3513_MONOMER | -
4-hydroxy-2-oxopentanoate pyruvate-lyase (acetaldehyde-forming) | pyruvate + acetaldehyde <=> 4-hydroxy-2-oxopentanoate | intracellular | 4.1.3.39 | MetaCyc_GJI8_1220_MONOMER | -
R05290 | H(+) + NADH(2-) + p-toluate + dioxygen <=> cis-1,2-dihydroxy-4-methylcyclohexa-3,5-diene-1-carboxylate + NAD(+) | intracellular | 1.14.12.-, 1.14.12.10 | BMA10229_1554 or BMA10229_1555 or BMA10229_1556 | -
R05291 | H(+) + p-toluate + dioxygen + NADPH <=> cis-1,2-dihydroxy-4-methylcyclohexa-3,5-diene-1-carboxylate + NADP(+) | intracellular | 1.14.12.- | BMA10229_1554 or BMA10229_1555 or BMA10229_1556 | -
cis-1,2-Dihydroxy-4-methylcyclohexa-3,5-diene-1-carboxylate:NAD+ oxidoreductase (decarboxylating) | H(+) + NADH(2-) + CO(2) + 4-methylcatechol <=> H(+) + cis-1,2-dihydroxy-4-methylcyclohexa-3,5-diene-1-carboxylate + NAD(+) | intracellular | 1.3.1.67 | BMA10229_1553 | -
cis-1,2-Dihydroxy-4-methylcyclohexa-3,5-diene-1-carboxylate:NADP+ oxidoreductase (decarboxylating) | CO(2) + NADPH + 4-methylcatechol <=> cis-1,2-dihydroxy-4-methylcyclohexa-3,5-diene-1-carboxylate + NADP(+) | intracellular | 1.3.1.67 | BMA10229_1553 | -
R05664 | H2O + m-tolualdehyde + NADP(+) <=> H(+) + H(+) + m-toluate + NADPH | intracellular | 1.2.1.28, 1.2.1.7 | BMA10229_A2481 | -
R05665 | H(+) + NADH(2-) + dioxygen + m-toluate <=> NAD(+) + 1,2-Dihydroxy-3-methylcyclohexa-3,5-dienecarboxylate | intracellular | 1.14.12.-, 1.14.12.10 | BMA10229_1554 or BMA10229_1555 or BMA10229_1556 | -
1,6-dihydroxy-5-methylcyclohexa-2,4-dienecarboxylate:NAD+ oxidoreductase (decarboxylating) | H(+) + NAD(+) + 1,2-Dihydroxy-3-methylcyclohexa-3,5-dienecarboxylate <=> H(+) + NADH(2-) + 3-methylcatechol + CO(2) | intracellular | 1.3.1.- | BMA10229_1553 | -
1,2-Dihydroxy-6-methylcyclohexa-3,5-dienecarboxylate:NAD+ oxidoreductase (decarboxylating) | 1,6-dihydroxy-2-methylcyclohexa-2,4-diene-1-carboxylate + NAD(+) <=> NADH(2-) + 3-methylcatechol + CO(2) | intracellular | 1.3.1.68 | BMA10229_1553 | -
R05428 | H(+) + NADH(2-) + dioxygen + o-toluate <=> 1,6-dihydroxy-2-methylcyclohexa-2,4-diene-1-carboxylate + NAD(+) | intracellular | 1.14.12.- | BMA10229_1554 or BMA10229_1555 or BMA10229_1556 | -
R05247 | H(+) + NADH(2-) + dioxygen + p-cumate <=> cis-5,6-dihydroxy-4-isopropylcyclohexa-1,3-dienecarboxylate + NAD(+) | intracellular | 1.13.11.-, 1.14.12.- | BMA10229_0585 or BMA10229_0597 or BMA10229_1577 or BMA10229_1578 | -
acetaldehyde:NAD+ oxidoreductase (CoA-acetylating) | H(+) + NADH(2-) + acetyl-CoA(4-) <=> CoA + acetaldehyde + NAD(+) | intracellular | 1.2.1.10 | MetaCyc_GJI8_4244_MONOMER or MetaCyc_GJI8_4339_MONOMER or MetaCyc_GJI8_4877_MONOMER or MetaCyc_GJI8_4995_MONOMER or MetaCyc_GJI8_5598_MONOMER or MetaCyc_GJI8_1552_MONOMER or MetaCyc_GJI8_2481_MONOMER or MetaCyc_GJI8_3006_MONOMER | -
R05663 | H2O + NADP(+) + o-tolualdehyde <=> H(+) + H(+) + NADPH + o-toluate | intracellular | 1.2.1.28, 1.2.1.7 | BMA10229_A2481 | -
p-Methylbenzaldehyde:NADP+ oxidoreductase | H2O + p-tolualdehyde + NADP(+) <=> H(+) + H(+) + p-toluate + NADPH | intracellular | 1.2.1.28, 1.2.1.7 | BMA10229_A2481 | -